ecModel_batch (SysBioChalmers/EnzymeConstrained_humanModels): Alanine, aspartate and glutamate metabolism
Organism: Homo sapiens
50 reactions and 24 genes.

1. (No1)
   asparagine [mitochondria] + H2O [mitochondria] + 8.7078e-05 prot_Q7L266 [extracellular] -> aspartate [mitochondria] + H+ [mitochondria] + NH3 [mitochondria]
   Genes: ASRGL1

2. (No1)
   AKG [mitochondria] + aspartate [mitochondria] + 6.3131e-07 prot_P00505 [extracellular] -> glutamate [mitochondria] + OAA [mitochondria]
   Genes: GOT2

3. (reversible) (arm)
   glutamate + H2O + NAD+ -> pmet_HMR_3802_REV  (mitochondria)
   Genes: GLUD1 or GLUD2

4. (reversible) (No1)
   3.3467e-06 prot_P00367 [extracellular] + pmet_HMR_3802_REV [mitochondria] -> AKG [mitochondria] + 2 H+ [mitochondria] + NADH [mitochondria] + NH3 [mitochondria]
   Genes: GLUD1

5. (arm)
   AKG + 2 H+ + NADH + NH3 -> pmet_HMR_3802  (mitochondria)
   Genes: GLUD1 or GLUD2

6. (No1)
   pmet_HMR_3802 [mitochondria] + 2.1368e-06 prot_P00367 [extracellular] -> glutamate [mitochondria] + H2O [mitochondria] + NAD+ [mitochondria]
   Genes: GLUD1

7. (reversible) (arm)
   glutamate + H2O + NADP+ -> pmet_HMR_3804_REV  (mitochondria)
   Genes: GLUD1 or GLUD2

8. (reversible) (No1)
   6.9514e-07 prot_P00367 [extracellular] + pmet_HMR_3804_REV [mitochondria] -> AKG [mitochondria] + 2 H+ [mitochondria] + NADPH [mitochondria] + NH3 [mitochondria]
   Genes: GLUD1

9. (arm)
   AKG + 2 H+ + NADPH + NH3 -> pmet_HMR_3804  (mitochondria)
   Genes: GLUD1 or GLUD2

10. (No1)
   7.1685e-07 prot_P00367 [extracellular] + pmet_HMR_3804 [mitochondria] -> glutamate [mitochondria] + H2O [mitochondria] + NADP+ [mitochondria]
   Genes: GLUD1

11. (reversible) (No1)
   glutamate [mitochondria] + OAA [mitochondria] + 6.3131e-07 prot_P00505 [extracellular] -> AKG [mitochondria] + aspartate [mitochondria]
   Genes: GOT2

12. (No1)
   3-sulfinoalanine [mitochondria] + AKG [mitochondria] + H+ [mitochondria] + 6.3131e-07 prot_P00505 [extracellular] -> 3-sulfinylpyruvic acid [mitochondria] + glutamate [mitochondria]
   Genes: GOT2

13. (reversible) (No1)
   glutamate [mitochondria] + pyruvate [mitochondria] + 3.215e-05 prot_Q8TD30 [extracellular] -> AKG [mitochondria] + alanine [mitochondria]
   Genes: GPT2

14. (No1)
   AKG [mitochondria] + alanine [mitochondria] + 2.4719e-06 prot_Q8TD30 [extracellular] -> glutamate [mitochondria] + pyruvate [mitochondria]
   Genes: GPT2

15. (reversible) (No1)
   glutamate [mitochondria] + succinate semialdehyde [mitochondria] + 9.5238e-06 prot_P80404 [extracellular] -> 4-aminobutyrate [mitochondria] + AKG [mitochondria]
   Genes: ABAT

16. (No1)
   4-aminobutyrate [mitochondria] + AKG [mitochondria] + 9.5238e-06 prot_P80404 [extracellular] -> glutamate [mitochondria] + succinate semialdehyde [mitochondria]
   Genes: ABAT

17. (No1)
   H2O [mitochondria] + NADP+ [mitochondria] + succinate semialdehyde [mitochondria] + 1.1804e-07 prot_P00338 [extracellular] -> 2 H+ [mitochondria] + NADPH [mitochondria] + succinate [mitochondria]
   Genes: LDHA

18. (No1)
   H2O [mitochondria] + NAD+ [mitochondria] + succinate semialdehyde [mitochondria] + 4.0258e-06 prot_P51649 [extracellular] -> 2 H+ [mitochondria] + NADH [mitochondria] + succinate [mitochondria]
   Genes: ALDH5A1

19. (No1)
   AKG [mitochondria] + tyrosine [mitochondria] + 6.3131e-07 prot_P00505 [extracellular] -> 4-hydroxyphenylpyruvate [mitochondria] + glutamate [mitochondria]
   Genes: GOT2

20. (arm)
   glutamine + pyruvate -> pmet_HMR_4197  (mitochondria)
   Genes: AADAT or KYAT3

21. (No1)
   pmet_HMR_4197 [mitochondria] + 9.5785e-06 prot_Q8N5Z0 [extracellular] -> 2-oxoglutaramate [mitochondria] + alanine [mitochondria]
   Genes: AADAT

22. (No1)
   2-oxoglutaramate [mitochondria] + H2O [mitochondria] + 1.5873e-05 prot_Q9NQR4 [extracellular] -> AKG [mitochondria] + H+ [mitochondria] + NH3 [mitochondria]
   Genes: NIT2

23. (No2)
   pmet_HMR_4197 [mitochondria] + 9.5785e-06 prot_Q6YP21 [extracellular] -> 2-oxoglutaramate [mitochondria] + alanine [mitochondria]
   Genes: KYAT3

24. (No2)
   7.1685e-07 prot_P49448 [extracellular] + pmet_HMR_3804 [mitochondria] -> glutamate [mitochondria] + H2O [mitochondria] + NADP+ [mitochondria]
   Genes: GLUD2

25. (reversible) (No2)
   6.9514e-07 prot_P49448 [extracellular] + pmet_HMR_3804_REV [mitochondria] -> AKG [mitochondria] + 2 H+ [mitochondria] + NADPH [mitochondria] + NH3 [mitochondria]
   Genes: GLUD2

26. (No2)
   pmet_HMR_3802 [mitochondria] + 2.1368e-06 prot_P49448 [extracellular] -> glutamate [mitochondria] + H2O [mitochondria] + NAD+ [mitochondria]
   Genes: GLUD2

27. (reversible) (No2)
   3.3467e-06 prot_P49448 [extracellular] + pmet_HMR_3802_REV [mitochondria] -> AKG [mitochondria] + 2 H+ [mitochondria] + NADH [mitochondria] + NH3 [mitochondria]
   Genes: GLUD2

28. (No1)
   GSSG [mitochondria] + H+ [mitochondria] + NADPH [mitochondria] + 1.3228e-06 prot_P00390 [extracellular] -> 2 GSH [mitochondria] + NADP+ [mitochondria]
   Genes: GSR

29. (No1)
   2 ATP [mitochondria] + CO2 [mitochondria] + H2O [mitochondria] + NH3 [mitochondria] + 4.8478e-05 prot_P31327 [extracellular] -> 2 ADP [mitochondria] + carbamoyl-phosphate [mitochondria] + 2 H+ [mitochondria] + Pi [mitochondria]
   Genes: CPS1

30. (No1)
   2 ATP [mitochondria] + HCO3- [mitochondria] + NH3 [mitochondria] + 4.8478e-05 prot_P31327 [extracellular] -> 2 ADP [mitochondria] + carbamoyl-phosphate [mitochondria] + H+ [mitochondria] + Pi [mitochondria]
   Genes: CPS1

31. (No1)
   glutamine [mitochondria] + H2O [mitochondria] + 1.2626e-05 prot_O94925 [extracellular] -> glutamate [mitochondria] + H+ [mitochondria] + NH3 [mitochondria]
   Genes: GLS

32. (No1)
   GSSG [cytosol] + H+ [cytosol] + NADPH [cytosol] + 1.3228e-06 prot_P00390 [extracellular] -> 2 GSH [cytosol] + NADP+ [cytosol]
   Genes: GSR

33. HMR_7642
   D-alanine -> alanine  (cytosol)
   Genes: PLPBP

34. (reversible)
   alanine -> D-alanine  (cytosol)
   Genes: PLPBP

35. (arm)
   arginine + fumarate -> pmet_HMR_3813  (cytosol)
   Genes: ASL or CRCP

36. (No1)
   pmet_HMR_3813 [cytosol] + 8.0515e-06 prot_P04424 [extracellular] -> argininosuccinate [cytosol]
   Genes: ASL

37. (reversible) (arm)
   argininosuccinate -> pmet_HMR_3813_REV  (cytosol)
   Genes: ASL or CRCP

38. (reversible) (No1)
   8.4688e-05 prot_P04424 [extracellular] + pmet_HMR_3813_REV [cytosol] -> arginine [cytosol] + fumarate [cytosol]
   Genes: ASL

39. (reversible) (No2)
   8.4688e-05 prot_O75575 [extracellular] + pmet_HMR_3813_REV [cytosol] -> arginine [cytosol] + fumarate [cytosol]
   Genes: CRCP

40. (No2)
   pmet_HMR_3813 [cytosol] + 8.0515e-06 prot_O75575 [extracellular] -> argininosuccinate [cytosol]
   Genes: CRCP

41. (No1)
   AKG [cytosol] + aspartate [cytosol] + 8.6266e-07 prot_P17174 [extracellular] -> glutamate [cytosol] + OAA [cytosol]
   Genes: GOT1

42. (No1)
   ATP [cytosol] + glutamate [cytosol] + NH3 [cytosol] + 5.2709e-06 prot_P15104 [extracellular] -> ADP [cytosol] + glutamine [cytosol] + Pi [cytosol]
   Genes: GLUL

43. (No1)
   glutamine [cytosol] + H2O [cytosol] + 1.2626e-05 prot_Q9UI32 [extracellular] -> glutamate [cytosol] + H+ [cytosol] + NH3 [cytosol]
   Genes: GLS2

44. (No1)
   glutamate [cytosol] + H+ [cytosol] + 3.6075e-05 prot_Q99259 [extracellular] -> 4-aminobutyrate [cytosol] + CO2 [cytosol]
   Genes: GAD1

45. (reversible) (No1)
   glutamate [cytosol] + OAA [cytosol] + 8.6266e-07 prot_P17174 [extracellular] -> AKG [cytosol] + aspartate [cytosol]
   Genes: GOT1

46. (No1)
   aspartate [cytosol] + 1.3603e-06 prot_P07954 [extracellular] -> fumarate [cytosol] + H+ [cytosol] + NH3 [cytosol]
   Genes: FH

47. (No1)
   aspartate [cytosol] + ATP [cytosol] + glutamine [cytosol] + H2O [cytosol] + 0.0001634 prot_P08243 [extracellular] -> AMP [cytosol] + asparagine [cytosol] + glutamate [cytosol] + H+ [cytosol] + PPi [cytosol]
   Genes: ASNS

48. (No1)
   asparagine [cytosol] + H2O [cytosol] + 8.7078e-05 prot_Q7L266 [extracellular] -> aspartate [cytosol] + H+ [cytosol] + NH3 [cytosol]
   Genes: ASRGL1

49. (No1)
   glutamine [cytosol] + pyruvate [cytosol] + 9.5785e-06 prot_Q16773 [extracellular] -> 2-oxoglutaramate [cytosol] + alanine [cytosol]
   Genes: KYAT1

50. (No1)
   2-oxoglutaramate [cytosol] + H2O [cytosol] + 1.5873e-05 prot_Q9NQR4 [extracellular] -> AKG [cytosol] + H+ [cytosol] + NH3 [cytosol]
   Genes: NIT2